A KEGG organism pathway
Organism: Agrococcus sp. Marseille-Q4369 (Prokaryotes > Bacteria > Actinomycetota > Agrococcus)
Projected from a reference pathway through KEGG orthologs, so not all of it need apply to this organism.

## Reactions
  L-Methionine => S-Adenosyl-L-methionine. Orthophosphate + Diphosphate + S-Adenosyl-L-methionine <=> ATP + L-Methionine + H2O (R00177, EC 2.5.1.6). Catalysed by S-adenosylmethionine synthetase: JSQ78_02250.
  cis-beta-D-Glucosyl-2-hydroxycinnamate => cis-2-Hydroxycinnamate. cis-beta-D-Glucosyl-2-hydroxycinnamate + H2O <=> cis-2-Hydroxycinnamate + D-Glucose (R04998, EC 3.2.1.21). Catalysed by beta-glucosidase: JSQ78_03655.

This pathway is Biosynthesis of various plant secondary metabolites - Agrococcus sp. Marseille-Q4369.
KEGG pathway agro00999
Class: Metabolism > Biosynthesis of other secondary metabolites
